Sphingolipid metabolism in Actinobacillus pleuropneumoniae serovar 13 str N273
Subsystem of AGORA2 Actinobacillus pleuropneumoniae serovar 13 str N273, a genome-scale metabolic model of Actinobacillus pleuropneumoniae serovar 13 str N273, version 2.01. It holds 3 reactions and 5 genes.

- beta-D-Galactosyl-1,4-beta-D-glucosylceramide + Water <-> D-Galactose + D-glucosyl-N-acylsphingosine in the cytosol. beta-D-Galactosyl-1,4-beta-D-glucosylceramide galactohydrolase, encoded by WP_005617476.1 or APPSER13_RS05270.
- beta-D-Galactosyl-1,4-beta-D-glucosylceramide + Water <-> beta D-Galactose + D-glucosyl-N-acylsphingosine in the cytosol. beta-D-Galactosyl-1,4-beta-D-glucosylceramide galactohydrolase, encoded by WP_005617476.1 or APPSER13_RS05270.
- Water + sphingomyelin betaine -> choline phosphate(1-) + N-acylsphingosine + proton in the cytosol. Sphingomyelin Phosphodiesterase (EC 3.1.4.12), encoded by WP_012478411.1 or APPSER13_RS09235 or APPSER13_RS03435.